Pathway: Phosphotransferase system (PTS) - Ruegeria sp. TM1040
KEGG pathway sit02060
Organism: Ruegeria sp. TM1040 (Prokaryotes > Bacteria > Alphaproteobacteria > Ruegeria)
Genes are placed on KEGG's reference pathway by orthology. The organism may not use every step.
Class: Environmental Information Processing > Membrane transport

Interactions and regulation (reference wiring, genes placed by orthology):
* TM1040_2436 [ptsH] activates TM1040_2437 [manXa] by phosphorylation.
* TM1040_2437 [manXa] is linked to D-Mannose 6-phosphate (relation type not given).
* D-Mannose is linked to TM1040_2437 [manXa] (relation type not given).
* Nitrogen is linked to TM1040_0021 [ptsN] (relation type not given).

Genes:
* TM1040_2436: Phosphotransferase system HPr [K02784]
* TM1040_2437: PTS system fructose subfamily IIA component [K02793; EC 2.7.1.191]
* TM1040_1933: PTSINtr with GAF domain, PtsP [K08484; EC 2.7.3.9]
* TM1040_0021: PTS IIA-like nitrogen-regulatory protein PtsN [K02806; EC 2.7.1.-]
